Lactobacillus reuteri strain KLR4001 (Tjmoutinho/Lactobacillus): Glycolysis / Gluconeogenesis
Organism: Limosilactobacillus reuteri
21 reactions and 28 genes.
The model file names no subsystems; reactions are grouped by the subsystem or pathway that their identifiers have in BiGG, VMH, KEGG or MetaCyc, so a group may be only a fragment of its pathway.

reaction | equation | compartment | EC | gene rule | PMID
rxn00519_c: ITP:oxaloacetate carboxy-lyase (adding ITP; phosphoenolpyruvate-forming) | Oxaloacetate + ITP <=> CO2 + Phosphoenolpyruvate + IDP | cytosol | 4.1.1.32 | 1598_._303_._peg_._2098 | -
rxn00148_c: ATP:pyruvate 2-O-phosphotransferase | ATP + Pyruvate <=> ADP + Phosphoenolpyruvate + H+ | cytosol | 2.7.1.40 | 1598_._303_._peg_._503 | -
rxn00459_c: 2-phospho-D-glycerate hydro-lyase (phosphoenolpyruvate-forming) | 2-Phospho-D-glycerate <=> H2O + Phosphoenolpyruvate | cytosol | 4.2.1.11 | 1598_._303_._peg_._2185 | -
rxn03482_c: Salicin 6-phosphate glucohydrolase | H2O + Salicin-6P => beta-D-Glucose 6-phosphate + Saligenin | cytosol | 3.2.1.86 | 1598_._303_._peg_._2035 or 1598_._303_._peg_._2035 | -
rxn02380_c: beta-D-Glucose 6-phosphate ketol-isomerase | beta-D-Glucose 6-phosphate <=> D-fructose-6-phosphate | cytosol | 5.3.1.9 | 1598_._303_._peg_._2216 | -
rxn01169_c: ATP:beta-D-glucose 6-phosphotransferase | ATP + beta-D-Glucose <=> ADP + H+ + beta-D-Glucose 6-phosphate | cytosol | 2.7.1.1, 2.7.1.2 | 1598_._303_._peg_._1637 | -
rxn01977_c: alpha-D-Glucose 6-phosphate ketol-isomerase | D-glucose-6-phosphate <=> beta-D-Glucose 6-phosphate | cytosol | 5.1.3.15, 5.3.1.9 | 1598_._303_._peg_._2216 | -
rxn00781_c: D-Glyceraldehyde-3-phosphate:NAD+ oxidoreductase(phosphorylating) | NAD + Phosphate + Glyceraldehyde3-phosphate <=> NADH + H+ + 1,3-Bisphospho-D-glycerate | cytosol | 1.2.1.12, 1.2.1.59 | 1598_._303_._peg_._115 or 1598_._303_._peg_._2182 | -
rxn01100_c: ATP:3-phospho-D-glycerate 1-phosphotransferase | ATP + 3-Phosphoglycerate <=> ADP + 1,3-Bisphospho-D-glycerate | cytosol | 2.7.2.3 | 1598_._303_._peg_._2183 | -
rxn01216_c: 3-phospho-D-glycerate 1,2-phosphomutase | H+ + 1,3-Bisphospho-D-glycerate <=> DPG | cytosol | 5.4.2.1, 5.4.2.4 | 1598_._303_._peg_._2170 | -
rxn00305_c: GTP:oxaloacetate carboxy-lyase (adding GTP;phosphoenolpyruvate-forming) | Oxaloacetate + GTP => CO2 + GDP + Phosphoenolpyruvate | cytosol | 4.1.1.32 | 1598_._303_._peg_._2098 | -
rxn00499_c: (S)-Lactate:NAD+ oxidoreductase | NAD + L-Lactate <=> NADH + Pyruvate + H+ | cytosol | 1.1.1.27 | (1598_._303_._peg_._1345 or 1598_._303_._peg_._138 or 1598_._303_._peg_._1667 or 1598_._303_._peg_._1971) or (1598_._303_._peg_._1345 or 1598_._303_._peg_._138 or 1598_._303_._peg_._1667 or 1598_._303_._peg_._1971) | -
rxn00011_c: pyruvate:thiamin diphosphate acetaldehydetransferase (decarboxylating) | Pyruvate + TPP + H+ => CO2 + 2-Hydroxyethyl-ThPP | cytosol | 1.2.4.1, 2.2.1.6, 4.1.1.1 | 1598_._303_._peg_._431 or (1598_._303_._peg_._1481 and 1598_._303_._peg_._1482) | -
rxn02342_c: 2-(alpha-Hydroxyethyl)thiamine diphosphate:lipoamide | Lipoamide + 2-Hydroxyethyl-ThPP <=> TPP + S-Acetyldihydrolipoamide | cytosol | 1.2.4.1 | 1598_._303_._peg_._1481 and 1598_._303_._peg_._1482 | -
rxn01871_c: acetyl-CoA:enzyme N6-(dihydrolipoyl)lysine S-acetyltransferase | Acetyl-CoA + Dihydrolipoamide <=> CoA + S-Acetyldihydrolipoamide | cytosol | 2.3.1.12 | 1598_._303_._peg_._1480 | -
rxn00747_c: D-glyceraldehyde-3-phosphate aldose-ketose-isomerase | Glyceraldehyde3-phosphate <=> Glycerone-phosphate | cytosol | 5.3.1.1 | 1598_._303_._peg_._2184 or 1598_._303_._peg_._861 or 1598_._303_._peg_._917 | -
rxn03481_c: Arbutin 6-phosphate glucohydrolase | H2O + Arbutin-6P => Quinol + beta-D-Glucose 6-phosphate | cytosol | 3.2.1.86 | 1598_._303_._peg_._2035 or 1598_._303_._peg_._2035 | -
rxn01106_c: 2-Phospho-D-glycerate 2,3-phosphomutase | 2-Phospho-D-glycerate <=> 3-Phosphoglycerate | cytosol | 5.4.2.1, 5.4.2.11, 5.4.2.12 | 1598_._303_._peg_._37 or 1598_._303_._peg_._417 | -
rxn00543_c: Ethanol:NAD+ oxidoreductase | NAD + Ethanol <=> NADH + H+ + Acetaldehyde | cytosol | 1.1.1.1, 1.1.1.71 | (1598_._303_._peg_._1827 or 1598_._303_._peg_._1866 or 1598_._303_._peg_._2015) or (1598_._303_._peg_._1827 or 1598_._303_._peg_._1866 or 1598_._303_._peg_._2015) | -
rxn00704_c: alpha-D-Glucose 1-phosphate 1,6-phosphomutase | Glucose-1-phosphate <=> D-glucose-6-phosphate | cytosol | 5.4.2.2, 5.4.2.5 | 1598_._303_._peg_._806 | -
rxn01171_c: D-glucose 1-epimerase | D-Glucose <=> beta-D-Glucose | cytosol | 5.1.3.3 | 1598_._303_._peg_._1822 | -